AGORA2 Streptococcus mutans 4SM1: Peptide metabolism
Organism: Streptococcus mutans 4SM1
18 reactions and 3 genes.

- L-alanyl-L-aspartate + Water <=> L-alanine + L-aspartate in the cytosol. Hydrolysis of L-alanyl-L-aspartate (EC 3.4.11.23), encoded by (SMU22_RS09080 or I6L88_RS01955) or SMU22_RS02115. MetaNetX MNXR63966.
- L-alanyl-L-glutamine + Water <=> L-alanine + L-glutamine in the cytosol. Hydrolysis of L-alanyl-L-glutamine (EC 3.4.11.23), encoded by (I6L88_RS01955 or SMU22_RS09080) or SMU22_RS02115. MetaNetX MNXR63967.
- L-alanyl-L-glutamate + Water <=> L-alanine + L-glutamate in the cytosol. Hydrolysis of L-alanyl-L-glutamate (EC 3.4.11.23), encoded by (SMU22_RS09080 or I6L88_RS01955) or SMU22_RS02115. MetaNetX MNXR46338.
- L-alanylglycine + Water <=> L-alanine + Glycine in the cytosol. Hydrolysis of L-alanylglycine (EC 3.4.11.23), encoded by (SMU22_RS09080 or I6L88_RS01955) or SMU22_RS02115. MetaNetX MNXR63968.
- L-alanyl-L-histidine + Water <=> L-alanine + L-histidine in the cytosol. Hydrolysis of L-alanyl-L-histidine (EC 3.4.11.23), encoded by (I6L88_RS01955 or SMU22_RS09080) or SMU22_RS02115. MetaNetX MNXR63969.
- L-alanyl-L-leucine + Water <=> L-alanine + L-leucine in the cytosol. Hydrolysis of L-alanyl-L-leucine (EC 3.4.11.23), encoded by (SMU22_RS09080 or I6L88_RS01955) or SMU22_RS02115. MetaNetX MNXR14387.
- L-alanyl-L-threonine + Water <=> L-alanine + L-threonine in the cytosol. Hydrolysis of L-alanyl-L-threonine (EC 3.4.11.23), encoded by (SMU22_RS09080 or I6L88_RS01955) or SMU22_RS02115. MetaNetX MNXR80879.
- Water + L-methionyl-L-alanine <=> L-alanine + L-methionine in the cytosol. Hydrolysis of L-methionyl-L-alanine (EC 3.4.11.23), encoded by (SMU22_RS09080 or I6L88_RS01955) or SMU22_RS02115. MetaNetX MNXR80876.
- Glycyl-L-methionine + Water <=> Glycine + L-methionine in the cytosol. Hydrolysis of Glycyl-L-methionine (EC 3.4.11.23), encoded by (SMU22_RS09080 or I6L88_RS01955) or SMU22_RS02115. MetaNetX MNXR63965.
- Glycyl-L-asparagine + Water <=> L-asparagine + Glycine in the cytosol. Hydrolysis of Glycyl-L-asparagine (EC 3.4.11.23), encoded by (SMU22_RS09080 or I6L88_RS01955) or SMU22_RS02115. MetaNetX MNXR63971.
- Glycyl-L-aspartate + Water <=> L-aspartate + Glycine in the cytosol. Hydrolysis of Glycyl-L-aspartate (EC 3.4.11.23), encoded by (SMU22_RS09080 or I6L88_RS01955) or SMU22_RS02115. MetaNetX MNXR63975.
- Glycyl-L-glutamine + Water <=> L-glutamine + Glycine in the cytosol. Hydrolysis of Glycyl-L-glutamine (EC 3.4.11.23), encoded by (SMU22_RS09080 or I6L88_RS01955) or SMU22_RS02115. MetaNetX MNXR63972.
- Glycyl-L-glutamate + Water <=> L-glutamate + Glycine in the cytosol. Hydrolysis of Glycyl-L-glutamate (EC 3.4.11.23), encoded by (SMU22_RS09080 or I6L88_RS01955) or SMU22_RS02115. MetaNetX MNXR63973.
- Glycylleucine + Water <=> Glycine + L-leucine in the cytosol. Hydrolysis of Glycylleucine (EC 3.4.11.2), encoded by (SMU22_RS09080 or I6L88_RS01955) or SMU22_RS02115. MetaNetX MNXR100349.
- Glycylphenylalanine + Water <=> Glycine + L-phenylalanine in the cytosol. Hydrolysis of Glycylphenylalanine (EC 3.4.11.2), encoded by (I6L88_RS01955 or SMU22_RS09080) or SMU22_RS02115. MetaNetX MNXR100357.
- Glycylproline + Water <=> Glycine + L-proline in the cytosol. Hydrolysis of Prolylglycine (EC 3.4.13.18), encoded by (I6L88_RS01955 or SMU22_RS09080) or SMU22_RS02115. MetaNetX MNXR100360.
- Glycyl-L-tyrosine + Water <=> Glycine + L-tyrosine in the cytosol. Hydrolysis of Glycyl-L-tyrosine (EC 3.4.11.23), encoded by (SMU22_RS09080 or I6L88_RS01955) or SMU22_RS02115. MetaNetX MNXR29607.
- Gly-Cys + Water => L-cysteine + Glycine in the cytosol. Gly-Cys aminopeptidase, encoded by (SMU22_RS09080 or I6L88_RS01955) or SMU22_RS02115. MetaNetX MNXR29604.